Campylobacter_jejuni_subsp._jejuni_NCTC_11168_SEED_model (dengxiao01/model_contorl): Biosynthesis of steroids
Organism: Campylobacter jejuni subsp. jejuni NCTC 11168 = ATCC 700819
3 reactions and 2 genes.
The model file names no subsystems; reactions are grouped by the subsystem or pathway that their identifiers have in BiGG, VMH, KEGG or MetaCyc, so a group may be only a fragment of its pathway.

1. mnxr100810c3, EC 1.17.1.2
   H(+) + (2E)-4-hydroxy-3-methylbut-2-enyl diphosphate + NADPH => NADP(+) + isopentenyl diphosphate + H2O  (cytoplasm)
   Genes: peg.825
   MetaNetX MNXR100810

2. mnxr153215c3, EC 2.7.7.60
   CTP + H(+) + 2-C-methyl-D-erythritol 4-phosphate <=> diphosphate + 4-CDP-2-C-methyl-D-erythritol  (cytoplasm)
   Genes: peg.1513
   Rhea 13429, 13430; KEGG R05633; MetaNetX MNXR153215

3. mnxr188381c3, EC 4.6.1.12
   CMP + 2-C-methyl-D-erythritol 2,4-cyclic diphosphate <=> 4-CDP-2-C-methyl-D-erythritol 2-phosphate  (cytoplasm)
   Genes: peg.1513
   Rhea 23864, 23865; KEGG R05637; MetaNetX MNXR188381